Transport, Outer Membrane in an organism or community that the file does not name
Subsystem of SRR9275463.asm1 (Gibbons-Lab/2021_microbiome_course_data), a genome-scale metabolic model of an organism or community that the file does not name. It holds 20 reactions.
The model file names no subsystems; reactions are grouped by the subsystem or pathway that their identifiers have in BiGG, VMH, KEGG or MetaCyc, so a group may be only a fragment of its pathway.

1. 2 5 diketo D gluconate transport via diffusion  extracellular to periplasm (25DKGLCNtex)
   2,5-diketo-D-gluconate [extracellular space] <=> 2,5-diketo-D-gluconate [periplasm]

2. 3OXOADPt LPAREN ex RPAREN (3OXOADPt_ex)
   3-Oxoadipate [extracellular space] <=> 3-Oxoadipate [periplasm]

3. 4-Hydroxybenzoate transport (extracellular) (4HBZtex)
   4-Hydroxybenzoate [extracellular space] <=> 4-Hydroxybenzoate [periplasm]

4. Beta Alaninamide transport via diffusion  extracellular to periplasm (BLAMDtex)
   Beta Alaninamide [extracellular space] <=> Beta Alaninamide [periplasm]

5. Benzyl alcohol transport via diffusion (extraorganism to periplasm) (BZALCtex)
   Benzyl alcohol [periplasm] <=> Benzyl alcohol [extracellular space]

6. Conyferyl alcohol transport via diffusion  extracellular to periplasm (CONFRLtex)
   Coniferol [extracellular space] <=> Coniferol [periplasm]

7. Co transport via diffusion (extracellular to periplasm) (COt_1)
   Carbon monoxide [extracellular space] <=> Carbon monoxide [periplasm]
   Genes: none (spontaneous)

8. Creatine transport via diffusion  extracellular to periplasm (CREATtex)
   Creatine cytosol [extracellular space] <=> Creatine cytosol [periplasm]

9. Creatinine transport via diffusion  extracellular to periplasm (CRTNtex)
   Creatinine [extracellular space] <=> Creatinine [periplasm]

10. Ferric-dicitrate transport via ton system (extracellular) (FE3DCITtonex)
   Fe(III)dicitrate [extracellular space] + H+ [periplasm] => Fe(III)dicitrate [periplasm] + H+ [cytosol]

11. Fe-enterobactin transport via ton system (extracellular) (FEENTERtonex)
   Fe-enterobactin [extracellular space] + H+ [periplasm] => Fe-enterobactin [periplasm] + H+ [cytosol]

12. Ferulate transport via diffusion  extracellular to periplasm (FERtex)
   Ferulate [extracellular space] <=> Ferulate [periplasm]

13. Glutarate transport via diffusion  extracellular to periplasm (GLUTARtex)
   Glutarate [extracellular space] <=> Glutarate [periplasm]

14. Bicarbonate transport via diffusion (extracellular to periplasm) (HCO3tex)
   Bicarbonate [extracellular space] <=> Bicarbonate [periplasm]

15. Indole 3 acetate transport  exterior (IND3ACtex)
   Indole 3 acetate [periplasm] <=> Indole 3 acetate [extracellular space]

16. Maltohexaose transport via diffusion (extracellular to periplasm) irreversible (MALTHXtexi)
   Maltohexaose [extracellular space] => Maltohexaose [periplasm]

17. MaltoseMaltotriose transport via diffusion (extracellular to periplasm) irreversible (MALTtexi)
   Maltose [extracellular space] => Maltose [periplasm]

18. R 3 Hydroxy acid transport diffusion C142  extracellularperiplasm (RHA142tex)
   3 hydroxy 5Z 8Z tetradecedienic acid [periplasm] <=> 3 hydroxy 5Z 8Z tetradecedienic acid [extracellular space]

19. Salmochelin S4 Fe III transport via ton system extracellular (SALCHS4FEtonex)
   H+ [periplasm] + Salmochelin-S4-Fe-III [extracellular space] => H+ [cytosol] + Salmochelin-S4-Fe-III [periplasm]

20. Trinitrotoluene transport via diffusion  extracellular to periplasm  irreversible (TNTtex)
   2 4 6 Trinitrotoluene [extracellular space] => 2 4 6 Trinitrotoluene [periplasm]